# Phosphatidylethanolamine Biosynthesis PE(18:3(9Z,12Z,15Z)/16:0) (SMP0150583, PW152252)

Organism: Bos taurus
Category: Metabolite Pathway / Metabolic
Propagated by homology from SMP0015348

## Summary
Phosphatidylethanolamines (PE) are a class of phospholipids that incorporate a phosphoric acid headgroup into a diacylglycerol backbone. They are the second most abundant phospholipid in eukaryotic cell membranes, and contrary to phosphatidylcholine, it is concentrated with phosphatidylserine in the cell membrane's inner leaflet. In Homo sapiens, there exist two phosphatidylethanolamine biosynthesis pathways. In the visualization, all enzymes that are dark green in colour are membrane-localized. The first pathway synthesizes phosphatidylethanolamine from ethanolamine via the Kennedy pathway. First, the cytosol-localized enzyme choline/ethanolamine kinase catalyzes the conversion of choline into phosphocholine. Second, choline-phosphate cytidylyltransferase, localized to the endoplasmic reticulum membrane, catalyzes the conversion of phosphocholine to CDP-choline. Last, choline/ethanolaminephosphotransferase catalyzes phosphatidylcholine biosynthesis from CDP-choline. It requires either magnesium or manganese ions as cofactors. Phosphatidylethanolamine is also synthesized from phosphatidylserine at the mitochondrial inner membrane by phosphatidylserine decarboxylase. Phosphatidylserine, itself, is synthesized using a base-exchange reaction with phosphatidylcholine. This reaction is catalyzed by phosphatidylserine synthase which is located in the endoplasmic reticulum membrane.

## Proteins
Ethanolamine-phosphate cytidylyltransferase (PCYT2, Q5EA75)

## Metabolites
Adenosine diphosphate; Adenosine triphosphate; Carbon dioxide; CDP-ethanolamine; Choline; Cytidine monophosphate; Cytidine triphosphate; DG(18:3(9Z,12Z,15Z)/16:0/0:0); Ethanolamine; Hydrogen Ion; L-Serine; O-Phosphoethanolamine; PC(18:3(9Z,12Z,15Z)/16:0); PE(18:3(9Z,12Z,15Z)/16:0); Phosphatidylcholine; PS(18:3(9Z,12Z,15Z)/16:0); Pyrophosphate

## Reactions among these elements
1. Ethanolamine + Adenosine triphosphate => O-Phosphoethanolamine + Adenosine diphosphate + Hydrogen Ion; enzyme: Choline/ethanolamine kinase
2. Cytidine triphosphate + O-Phosphoethanolamine => Pyrophosphate + CDP-ethanolamine; enzyme: Ethanolamine-phosphate cytidylyltransferase (PCYT2)
3. CDP-ethanolamine + DG(18:3(9Z,12Z,15Z)/16:0/0:0) => Cytidine monophosphate + PE(18:3(9Z,12Z,15Z)/16:0); enzyme: Choline/ethanolaminephosphotransferase
4. PC(18:3(9Z,12Z,15Z)/16:0) + L-Serine => Choline + PS(18:3(9Z,12Z,15Z)/16:0); enzyme: Phosphatidylserine synthase
5. PS(18:3(9Z,12Z,15Z)/16:0) => PE(18:3(9Z,12Z,15Z)/16:0) + Carbon dioxide; enzyme: Phosphatidylserine decarboxylase

## References
PMID 19393038, PMID 16305752, PMID 6859873